Alanine, aspartate and glutamate metabolism in Limosilactobacillus fermentum
Subsystem of Lactobacillus fermentum strain 779_LFER (Tjmoutinho/Lactobacillus), a genome-scale metabolic model of Limosilactobacillus fermentum. It holds 11 reactions and 14 genes.
The model file names no subsystems; reactions are grouped by the subsystem or pathway that their identifiers have in BiGG, VMH, KEGG or MetaCyc, so a group may be only a fragment of its pathway.

- H2O + NADP + 4-Oxobutanoate → NADPH + Succinate + 2 H+ in the cytosol. Succinate-semialdehyde:NADP+ oxidoreductase (EC 1.2.1.16, 1.2.1.79), encoded by 1613__SBML_DOT)SBML_DOT__peg_._1301.
- H2O + N-Acetyl-L-aspartate ⇌ Acetate + L-Aspartate in the cytosol. N-Acetyl-L-aspartate amidohydrolase (EC 3.5.1.15), encoded by 1613__SBML_DOT)SBML_DOT__peg_._222.
- H2O + ATP + L-Aspartate + L-Glutamine → PPi + AMP + L-Glutamate + 2 H+ + L-Asparagine in the cytosol. L-aspartate:L-glutamine amido-ligase (AMP-forming) (EC 6.3.5.4), encoded by 1613__SBML_DOT)SBML_DOT__peg_._158.
- ATP + NH3 + L-Glutamate → ADP + Phosphate + L-Glutamine + H+ in the cytosol. L-Glutamate:ammonia ligase (ADP-forming) (EC 6.3.1.2), encoded by 1613__SBML_DOT)SBML_DOT__peg_._1853.
- 2-Oxoglutarate + L-Aspartate ⇌ L-Glutamate + Oxaloacetate in the cytosol. L-Aspartate:2-oxoglutarate aminotransferase (EC 2.6.1.1), encoded by 1613__SBML_DOT)SBML_DOT__peg_._1087 or 1613__SBML_DOT)SBML_DOT__peg_._2000 or 1613__SBML_DOT)SBML_DOT__peg_._293 or 1613__SBML_DOT)SBML_DOT__peg_._592.
- L-Glutamate + H+ → CO2 + GABA in the cytosol. L-glutamate 1-carboxy-lyase (4-aminobutanoate-forming) (EC 4.1.1.15), encoded by 1613__SBML_DOT)SBML_DOT__peg_._1050.
- ATP + NH3 + L-Aspartate → PPi + AMP + 2 H+ + L-Asparagine in the cytosol. L-Aspartate:ammonia ligase (AMP-forming) (EC 6.3.1.1, 6.3.5.4), encoded by 1613__SBML_DOT)SBML_DOT__peg_._1334.
- ATP + L-Aspartate + Citrulline ⇌ PPi + AMP + 2 H+ + L-Argininosuccinate in the cytosol. L-Citrulline:L-aspartate ligase (AMP-forming) (EC 6.3.4.5), encoded by 1613__SBML_DOT)SBML_DOT__peg_._1906.
- L-Argininosuccinate ⇌ L-Arginine + Fumarate in the cytosol. 2-(Nomega-L-arginino)succinate arginine-lyase (fumarate-forming) (EC 4.3.2.1), encoded by 1613__SBML_DOT)SBML_DOT__peg_._1907.
- H2O + NAD + 4-Oxobutanoate → NADH + Succinate + 2 H+ in the cytosol. Succinate-semialdehyde:NAD+ oxidoreductase (EC 1.2.1.16, 1.2.1.24), encoded by 1613__SBML_DOT)SBML_DOT__peg_._1301.
- H2O + 2 ATP + CO2 + NH3 ⇌ 2 ADP + Phosphate + 3 H+ + Carbamoylphosphate in the cytosol. Carbon-dioxide:ammonia ligase (ADP-forming,carbamate-phosphorylating) (EC 6.3.4.16, 6.3.4.16-), encoded by 1613__SBML_DOT)SBML_DOT__peg_._550.